AGORA2 Streptococcus pneumoniae GA06083: Purine synthesis
Organism: Streptococcus pneumoniae GA06083
11 reactions and 10 genes.

reaction | equation | compartment | EC | gene rule | PMID
adenylsuccinate lyase | N6-(1,2-Dicarboxyethyl)-AMP <-> AMP + Fumarate | cytosol | 4.3.2.2 | CN69_RS03625 | -
adenylosuccinate lyase | (S)-2-[5-Amino-1-(5-phospho-D-ribosyl)imidazole-4-carboxamido]succinate <-> 5-Amino-1-(5-Phospho-D-ribosyl)imidazole-4-carboxamide + Fumarate | cytosol | 4.3.2.2 | CN69_RS03625 | -
Phosphoribosylaminoimidazolecarboxamide Formyltransferase | 10-Formyltetrahydrofolate + 5-Amino-1-(5-Phospho-D-ribosyl)imidazole-4-carboxamide <-> 5-Formamido-1-(5-phospho-D-ribosyl)imidazole-4-carboxamide + 5,6,7,8-Tetrahydrofolate | cytosol | 2.1.2.3 | 760750.3.61_12.peg | -
IMP Cyclohydrolase | H2O + IMP <-> 5-Formamido-1-(5-phospho-D-ribosyl)imidazole-4-carboxamide | cytosol | 2.1.2.3, 3.5.4.10 | 760750.3.61_12.peg | -
Glutamine Phosphoribosyldiphosphate Amidotransferase | L-glutamine + H2O + 5-Phospho-alpha-D-ribose 1-diphosphate -> L-glutamate + Diphosphate + 5-Phospho-beta-D-ribosylamine | cytosol | 2.4.2.14 | 760750.3.57.peg | -
phosphoribosylglycinamide synthetase | ATP + Glycine + 5-Phospho-beta-D-ribosylamine -> ADP + N1-(5-Phospho-D-ribosyl)glycinamide + H+ + phosphate | cytosol | 6.3.4.13 | 760750.3.62.peg | -
phosphoribosylglycinamide formyltransferase, irreversible | 10-Formyltetrahydrofolate + N1-(5-Phospho-D-ribosyl)glycinamide -> N2-Formyl-N1-(5-phospho-D-ribosyl)glycinamide + H+ + 5,6,7,8-Tetrahydrofolate | cytosol | 2.1.2.2 | 760750.3.59_3.peg | -
Phosphoribosylformylglycinamidine Synthase | ATP + N2-Formyl-N1-(5-phospho-D-ribosyl)glycinamide + L-glutamine + H2O -> ADP + 2-(Formamido)-N1-(5-phospho-D-ribosyl)acetamidine + L-glutamate + H+ + phosphate | cytosol | 6.3.5.3 | 760750.3.56_5_6.peg or 760750.3.56_5_6.peg | -
phosphoribosylaminoimidazole synthase | ATP + 2-(Formamido)-N1-(5-phospho-D-ribosyl)acetamidine -> ADP + 5-amino-1-(5-phospho-D-ribosyl)imidazole + 2 H+ + phosphate | cytosol | 6.3.3.1 | 760750.3.58_8.peg | -
Phosphoribosylaminoimidazole carboxylase | 5-amino-1-(5-phospho-D-ribosyl)imidazole + ATP + Bicarbonate -> 5-amino-1-(5-phospho-D-ribosyl)imidazole-4-carboxylate + ADP + H+ + phosphate | cytosol | 4.1.1.21 | 760750.3.64_22.peg or 760750.3.65_9.peg | -
phosphoribosylaminoimidazolesuccinocarboxamide synthase | 5-amino-1-(5-phospho-D-ribosyl)imidazole-4-carboxylate + L-aspartate + ATP -> (S)-2-[5-Amino-1-(5-phospho-D-ribosyl)imidazole-4-carboxamido]succinate + ADP + H+ + phosphate | cytosol | 6.3.2.6 | 760750.3.55_10.peg | -

Genes: CN69_RS03625, 760750.3.61_12.peg, 760750.3.64_22.peg, 760750.3.65_9.peg, 760750.3.59_3.peg, 760750.3.57.peg, 760750.3.62.peg, 760750.3.58_8.peg, 760750.3.55_10.peg, 760750.3.56_5_6.peg